Pathway: Biosynthesis of amino acids - Haemophilus influenzae 10810 (serotype b)
KEGG pathway hiu01230
Organism: Haemophilus influenzae 10810 (serotype b) (Prokaryotes > Bacteria > other Gammaproteobacteria > Haemophilus)
Projected from a reference pathway through KEGG orthologs, so not all of it need apply to this organism.
Class: Pathway map

## Valine/isoleucine biosynthesis, pyruvate => valine / 2-oxobutanoate => isoleucine (module M00019, complete in this genome)
1. Pyruvate => (S)-2-Acetolactate. (S)-2-Acetolactate + CO2 <=> 2 Pyruvate (R00226, EC 2.2.1.6). Catalysed by acetolactate synthase I/II/III large subunit: HIB_17670; acetolactate synthase I/III small subunit: HIB_17660.
2. (S)-2-Acetolactate <=> 3-Hydroxy-3-methyl-2-oxobutanoic acid (R05071, EC 1.1.1.86). Catalysed by ketol-acid reductoisomerase: HIB_08120.
3. 3-Hydroxy-3-methyl-2-oxobutanoic acid => (R)-2,3-Dihydroxy-3-methylbutanoate. (R)-2,3-Dihydroxy-3-methylbutanoate + NADP+ <=> 3-Hydroxy-3-methyl-2-oxobutanoic acid + NADPH + H+ (R04440, EC 1.1.1.86). Catalysed by ketol-acid reductoisomerase: HIB_08120.
  Alternative to steps 2-3: (S)-2-Acetolactate => (R)-2,3-Dihydroxy-3-methylbutanoate. (R)-2,3-Dihydroxy-3-methylbutanoate + NADP+ <=> (S)-2-Acetolactate + NADPH + H+ (R04439, EC 1.1.1.86). Catalysed by ketol-acid reductoisomerase: HIB_08120.
4. (R)-2,3-Dihydroxy-3-methylbutanoate => 3-Methyl-2-oxobutanoic acid. (R)-2,3-Dihydroxy-3-methylbutanoate <=> 3-Methyl-2-oxobutanoic acid + H2O (R04441, EC 4.2.1.9). Catalysed by dihydroxy-acid dehydratase: HIB_08710.
5. 3-Methyl-2-oxobutanoic acid <=> L-Valine. L-Valine + 2-Oxoglutarate <=> 3-Methyl-2-oxobutanoic acid + L-Glutamate (R01214, EC 2.6.1.42). Catalysed by branched-chain amino acid aminotransferase: HIB_13510.
6. New starting compound: 2-Oxobutanoate => (S)-2-Aceto-2-hydroxybutanoate. Pyruvate + 2-Oxobutanoate <=> (S)-2-Aceto-2-hydroxybutanoate + CO2 (R08648, EC 2.2.1.6). Catalysed by acetolactate synthase I/II/III large subunit: HIB_17670; acetolactate synthase I/III small subunit: HIB_17660.
7. (S)-2-Aceto-2-hydroxybutanoate <=> (R)-3-Hydroxy-3-methyl-2-oxopentanoate (R05069, EC 1.1.1.86). Catalysed by ketol-acid reductoisomerase: HIB_08120.
8. (R)-3-Hydroxy-3-methyl-2-oxopentanoate => (R)-2,3-Dihydroxy-3-methylpentanoate. (R)-2,3-Dihydroxy-3-methylpentanoate + NADP+ <=> (R)-3-Hydroxy-3-methyl-2-oxopentanoate + NADPH + H+ (R05068, EC 1.1.1.86). Catalysed by ketol-acid reductoisomerase: HIB_08120.
9. (R)-2,3-Dihydroxy-3-methylpentanoate => (S)-3-Methyl-2-oxopentanoic acid. (R)-2,3-Dihydroxy-3-methylpentanoate <=> (S)-3-Methyl-2-oxopentanoic acid + H2O (R05070, EC 4.2.1.9). Catalysed by dihydroxy-acid dehydratase: HIB_08710.
10. (S)-3-Methyl-2-oxopentanoic acid <=> L-Isoleucine. L-Isoleucine + 2-Oxoglutarate <=> (S)-3-Methyl-2-oxopentanoic acid + L-Glutamate (R02199, EC 2.6.1.42). Catalysed by branched-chain amino acid aminotransferase: HIB_13510.

## Methionine biosynthesis, aspartate => homoserine => methionine (module M00017, complete in this genome)
1. L-Aspartate => 4-Phospho-L-aspartate. ATP + L-Aspartate <=> ADP + 4-Phospho-L-aspartate (R00480, EC 2.7.2.4). Catalysed by bifunctional aspartokinase / homoserine dehydrogenase 1: HIB_01470.
2. 4-Phospho-L-aspartate => L-Aspartate 4-semialdehyde. L-Aspartate 4-semialdehyde + Orthophosphate + NADP+ <=> 4-Phospho-L-aspartate + NADPH + H+ (R02291, EC 1.2.1.11). Catalysed by aspartate-semialdehyde dehydrogenase: HIB_07740.
3. L-Aspartate 4-semialdehyde => L-Homoserine. L-Homoserine + NAD+ <=> L-Aspartate 4-semialdehyde + NADH + H+ (R01773, EC 1.1.1.3). Catalysed by bifunctional aspartokinase / homoserine dehydrogenase 1: HIB_01470. Alternatively: L-Homoserine + NADP+ <=> L-Aspartate 4-semialdehyde + NADPH + H+ (R01775, EC 1.1.1.3). Catalysed by bifunctional aspartokinase / homoserine dehydrogenase 1: HIB_01470.
4. L-Homoserine => O-Succinyl-L-homoserine. Succinyl-CoA + L-Homoserine <=> CoA + O-Succinyl-L-homoserine (R01777, EC 2.3.1.46). Catalysed by homoserine O-acetyltransferase/O-succinyltransferase: HIB_14180.
5. O-Succinyl-L-homoserine => L-Cystathionine. O-Succinyl-L-homoserine + L-Cysteine <=> L-Cystathionine + Succinate (R03260, EC 2.5.1.48). Catalysed by cystathionine gamma-synthase: HIB_00790.
6. From the product of step 3: L-Homoserine => O-Phospho-L-homoserine. ATP + L-Homoserine <=> ADP + O-Phospho-L-homoserine (R01771, EC 2.7.1.39). Catalysed by homoserine kinase: HIB_01460.
7. O-Phospho-L-homoserine => L-Cystathionine. Reaction R13363. No gene is listed for this step.
8. L-Cystathionine => L-Homocysteine. L-Cystathionine + H2O <=> L-Homocysteine + Ammonia + Pyruvate (R01286, EC 4.4.1.13). Catalysed by cysteine-S-conjugate beta-lyase: HIB_01800; cysteine-S-conjugate beta-lyase: aspC2 (HIB_12670).
9. L-Homocysteine => L-Methionine. 5-Methyltetrahydropteroyltri-L-glutamate + L-Homocysteine <=> Tetrahydropteroyltri-L-glutamate + L-Methionine (R04405, EC 2.1.1.14). Catalysed by 5-methyltetrahydropteroyltriglutamate--homocysteine methyltransferase: HIB_18790.

## Histidine biosynthesis, PRPP => histidine (module M00026, complete in this genome)
1. 5-Phospho-alpha-D-ribose 1-diphosphate => 1-(5-Phospho-D-ribosyl)-ATP. 1-(5-Phospho-D-ribosyl)-ATP + Diphosphate <=> ATP + 5-Phospho-alpha-D-ribose 1-diphosphate (R01071, EC 2.4.2.17). Catalysed by ATP phosphoribosyltransferase: HIB_05980.
2. 1-(5-Phospho-D-ribosyl)-ATP => Phosphoribosyl-AMP. 1-(5-Phospho-D-ribosyl)-ATP + H2O <=> Phosphoribosyl-AMP + Diphosphate (R04035, EC 3.6.1.31). Catalysed by phosphoribosyl-AMP cyclohydrolase / phosphoribosyl-ATP pyrophosphohydrolase: HIB_06050.
3. Phosphoribosyl-AMP => 5-(5-Phospho-D-ribosylaminoformimino)-1-(5-phosphoribosyl)-imidazole-4-carboxamide. Phosphoribosyl-AMP + H2O <=> 5-(5-Phospho-D-ribosylaminoformimino)-1-(5-phosphoribosyl)-imidazole-4-carboxamide (R04037, EC 3.5.4.19). Catalysed by phosphoribosyl-AMP cyclohydrolase / phosphoribosyl-ATP pyrophosphohydrolase: HIB_06050.
4. 5-(5-Phospho-D-ribosylaminoformimino)-1-(5-phosphoribosyl)-imidazole-4-carboxamide <=> N-(5'-Phospho-D-1'-ribulosylformimino)-5-amino-1-(5''-phospho-D-ribosyl)-4-imidazolecarboxamide (R04640, EC 5.3.1.16). Catalysed by phosphoribosylformimino-5-aminoimidazole carboxamide ribotide isomerase: HIB_06030.
5. N-(5'-Phospho-D-1'-ribulosylformimino)-5-amino-1-(5''-phospho-D-ribosyl)-4-imidazolecarboxamide => D-erythro-1-(Imidazol-4-yl)glycerol 3-phosphate. N-(5'-Phospho-D-1'-ribulosylformimino)-5-amino-1-(5''-phospho-D-ribosyl)-4-imidazolecarboxamide + L-Glutamine <=> D-erythro-1-(Imidazol-4-yl)glycerol 3-phosphate + 1-(5'-Phosphoribosyl)-5-amino-4-imidazolecarboxamide + L-Glutamate (R04558, EC 4.3.2.10). Catalysed by imidazole glycerol-phosphate synthase subunit HisF: HIB_06040; imidazole glycerol-phosphate synthase subunit HisH: HIB_06020.
6. D-erythro-1-(Imidazol-4-yl)glycerol 3-phosphate => 3-(Imidazol-4-yl)-2-oxopropyl phosphate. D-erythro-1-(Imidazol-4-yl)glycerol 3-phosphate <=> 3-(Imidazol-4-yl)-2-oxopropyl phosphate + H2O (R03457, EC 4.2.1.19). Catalysed by imidazoleglycerol-phosphate dehydratase / histidinol-phosphatase: HIB_06010.
7. 3-(Imidazol-4-yl)-2-oxopropyl phosphate => L-Histidinol phosphate. L-Histidinol phosphate + 2-Oxoglutarate <=> 3-(Imidazol-4-yl)-2-oxopropyl phosphate + L-Glutamate (R03243, EC 2.6.1.9). Catalysed by histidinol-phosphate aminotransferase: HIB_06000, HIB_13230.
8. L-Histidinol phosphate => L-Histidinol. L-Histidinol phosphate + H2O <=> L-Histidinol + Orthophosphate (R03013, EC 3.1.3.15). Catalysed by imidazoleglycerol-phosphate dehydratase / histidinol-phosphatase: HIB_06010.
9. L-Histidinol => L-Histidinal. L-Histidinol + NAD+ <=> L-Histidinal + NADH + H+ (R03012, EC 1.1.1.23). Catalysed by histidinol dehydrogenase: HIB_05990.
10. L-Histidinal => L-Histidine. L-Histidinal + H2O + NAD+ <=> L-Histidine + NADH + H+ (R01163, EC 1.1.1.23). Catalysed by histidinol dehydrogenase: HIB_05990.

## Shikimate pathway, phosphoenolpyruvate + erythrose-4P => chorismate (module M00022, complete in this genome)
1. Phosphoenolpyruvate + D-Erythrose 4-phosphate => 2-Dehydro-3-deoxy-D-arabino-heptonate 7-phosphate. Phosphoenolpyruvate + D-Erythrose 4-phosphate + H2O <=> 2-Dehydro-3-deoxy-D-arabino-heptonate 7-phosphate + Orthophosphate (R01826, EC 2.5.1.54). Catalysed by 3-deoxy-7-phosphoheptulonate synthase: HIB_17050.
2. 2-Dehydro-3-deoxy-D-arabino-heptonate 7-phosphate => 3-Dehydroquinate. 2-Dehydro-3-deoxy-D-arabino-heptonate 7-phosphate <=> 3-Dehydroquinate + Orthophosphate (R03083, EC 4.2.3.4). Catalysed by 3-dehydroquinate synthase: HIB_02600.
3. 3-Dehydroquinate => 3-Dehydroshikimate. 3-Dehydroquinate <=> 3-Dehydroshikimate + H2O (R03084, EC 4.2.1.10). Catalysed by 3-dehydroquinate dehydratase II: HIB_11080.
4. 3-Dehydroshikimate => Shikimate. Shikimate + NADP+ <=> 3-Dehydroshikimate + NADPH + H+ (R02413, EC 1.1.1.25). Catalysed by shikimate dehydrogenase: HIB_07350, HIB_07850.
5. Shikimate => Shikimate 3-phosphate. ATP + Shikimate <=> ADP + Shikimate 3-phosphate (R02412, EC 2.7.1.71). Catalysed by shikimate kinase: HIB_02590.
6. Shikimate 3-phosphate => 5-O-(1-Carboxyvinyl)-3-phosphoshikimate. Phosphoenolpyruvate + Shikimate 3-phosphate <=> Orthophosphate + 5-O-(1-Carboxyvinyl)-3-phosphoshikimate (R03460, EC 2.5.1.19). Catalysed by 3-phosphoshikimate 1-carboxyvinyltransferase: HIB_17720.
7. 5-O-(1-Carboxyvinyl)-3-phosphoshikimate => Chorismate. 5-O-(1-Carboxyvinyl)-3-phosphoshikimate <=> Chorismate + Orthophosphate (R01714, EC 4.2.3.5). Catalysed by chorismate synthase: HIB_02480.

## Tryptophan biosynthesis, chorismate => tryptophan (module M00023, complete in this genome)
1. Chorismate => Anthranilate. Chorismate + Ammonia <=> Anthranilate + Pyruvate + H2O (R00985, EC 4.1.3.27). Catalysed by anthranilate synthase component I: HIB_15570; anthranilate synthase component II: HIB_15580. Alternatively: Chorismate + L-Glutamine <=> Anthranilate + Pyruvate + L-Glutamate (R00986, EC 4.1.3.27). Catalysed by anthranilate synthase component I: HIB_15570; anthranilate synthase component II: HIB_15580.
2. Anthranilate => N-(5-Phospho-D-ribosyl)anthranilate. N-(5-Phospho-D-ribosyl)anthranilate + Diphosphate <=> Anthranilate + 5-Phospho-alpha-D-ribose 1-diphosphate (R01073, EC 2.4.2.18). Catalysed by anthranilate phosphoribosyltransferase: HIB_15600.
3. N-(5-Phospho-D-ribosyl)anthranilate <=> 1-(2-Carboxyphenylamino)-1-deoxy-D-ribulose 5-phosphate (R03509, EC 5.3.1.24). Catalysed by indole-3-glycerol phosphate synthase / phosphoribosylanthranilate isomerase: HIB_15610.
4. 1-(2-Carboxyphenylamino)-1-deoxy-D-ribulose 5-phosphate => Indoleglycerol phosphate. 1-(2-Carboxyphenylamino)-1-deoxy-D-ribulose 5-phosphate <=> Indoleglycerol phosphate + CO2 + H2O (R03508, EC 4.1.1.48). Catalysed by indole-3-glycerol phosphate synthase / phosphoribosylanthranilate isomerase: HIB_15610.
5. Indoleglycerol phosphate => L-Tryptophan. L-Serine + Indoleglycerol phosphate <=> L-Tryptophan + D-Glyceraldehyde 3-phosphate + H2O (R02722, EC 4.2.1.20). Catalysed by tryptophan synthase alpha chain: HIB_16360; tryptophan synthase beta chain: HIB_16350.

## Glycolysis, core module involving three-carbon compounds (module M00002, complete in this genome)
1. Glycerone phosphate <=> D-Glyceraldehyde 3-phosphate. D-Glyceraldehyde 3-phosphate <=> Glycerone phosphate (R01015, EC 5.3.1.1). Catalysed by triosephosphate isomerase (TIM): HIB_08080.
2. D-Glyceraldehyde 3-phosphate <=> 3-Phospho-D-glyceroyl phosphate. D-Glyceraldehyde 3-phosphate + Orthophosphate + NAD+ <=> 3-Phospho-D-glyceroyl phosphate + NADH + H+ (R01061, EC 1.2.1.12). Catalysed by glyceraldehyde 3-phosphate dehydrogenase (phosphorylating): HIB_00010.
3. 3-Phospho-D-glyceroyl phosphate <=> 3-Phospho-D-glycerate. ATP + 3-Phospho-D-glycerate <=> ADP + 3-Phospho-D-glyceroyl phosphate (R01512, EC 2.7.2.3). Catalysed by phosphoglycerate kinase: HIB_06490.
4. 3-Phospho-D-glycerate <=> 2-Phospho-D-glycerate. 2-Phospho-D-glycerate <=> 3-Phospho-D-glycerate (R01518, EC 5.4.2.11). Catalysed by 2,3-bisphosphoglycerate-dependent phosphoglycerate mutase: HIB_08880.
5. 2-Phospho-D-glycerate <=> Phosphoenolpyruvate. 2-Phospho-D-glycerate <=> Phosphoenolpyruvate + H2O (R00658, EC 4.2.1.11). Catalysed by enolase 1/2/3: HIB_10700.
6. Phosphoenolpyruvate => Pyruvate. ATP + Pyruvate <=> ADP + Phosphoenolpyruvate (R00200, EC 2.7.1.40). Catalysed by pyruvate kinase: HIB_17580.

## Pentose phosphate pathway, non-oxidative phase, fructose-6P => ribose-5P (module M00007, complete in this genome)
1. D-Fructose 6-phosphate + D-Glyceraldehyde 3-phosphate <=> D-Erythrose 4-phosphate + D-Xylulose 5-phosphate (R01067, EC 2.2.1.1). Catalysed by transketolase: HIB_11930.
2. D-Erythrose 4-phosphate + D-Fructose 6-phosphate <=> Sedoheptulose 7-phosphate + D-Glyceraldehyde 3-phosphate. Sedoheptulose 7-phosphate + D-Glyceraldehyde 3-phosphate <=> D-Erythrose 4-phosphate + D-Fructose 6-phosphate (R08575, EC 2.2.1.2). Catalysed by transaldolase: HIB_12840.
3. Sedoheptulose 7-phosphate + D-Glyceraldehyde 3-phosphate <=> D-Ribose 5-phosphate + D-Xylulose 5-phosphate (R01641, EC 2.2.1.1). Catalysed by transketolase: HIB_11930.
4. D-Xylulose 5-phosphate <=> D-Ribulose 5-phosphate. D-Ribulose 5-phosphate <=> D-Xylulose 5-phosphate (R01529, EC 5.1.3.1). Catalysed by ribulose-phosphate 3-epimerase: HIB_06910.
5. D-Ribulose 5-phosphate <=> D-Ribose 5-phosphate. D-Ribose 5-phosphate <=> D-Ribulose 5-phosphate (R01056, EC 5.3.1.6). Catalysed by ribose 5-phosphate isomerase A: HIB_05940.

## Serine biosynthesis, glycerate-3P => serine (module M00020, complete in this genome)
1. 3-Phospho-D-glycerate <=> 3-Phosphonooxypyruvate. 3-Phospho-D-glycerate + NAD+ <=> 3-Phosphonooxypyruvate + NADH + H+ (R01513, EC 1.1.1.95). Catalysed by D-3-phosphoglycerate dehydrogenase / 2-oxoglutarate reductase: HIB_05950.
2. 3-Phosphonooxypyruvate <=> O-Phospho-L-serine. O-Phospho-L-serine + 2-Oxoglutarate <=> 3-Phosphonooxypyruvate + L-Glutamate (R04173, EC 2.6.1.52). Catalysed by phosphoserine aminotransferase: HIB_13240.
3. O-Phospho-L-serine => L-Serine. O-Phospho-L-serine + H2O <=> L-Serine + Orthophosphate (R00582, EC 3.1.3.3). Catalysed by phosphoserine phosphatase: HIB_11950.

## Proline biosynthesis, glutamate => proline (module M00015, complete in this genome)
1. L-Glutamate => L-Glutamyl 5-phosphate. ATP + L-Glutamate <=> ADP + L-Glutamyl 5-phosphate (R00239, EC 2.7.2.11). Catalysed by glutamate 5-kinase: HIB_10330.
2. L-Glutamyl 5-phosphate => L-Glutamate 5-semialdehyde. L-Glutamate 5-semialdehyde + Orthophosphate + NADP+ <=> L-Glutamyl 5-phosphate + NADPH + H+ (R03313, EC 1.2.1.41). Catalysed by glutamate-5-semialdehyde dehydrogenase: HIB_13960.
3. L-Glutamate 5-semialdehyde => (S)-1-Pyrroline-5-carboxylate. L-Glutamate 5-semialdehyde <=> (S)-1-Pyrroline-5-carboxylate + H2O (R03314). Non-enzymatic.
4. (S)-1-Pyrroline-5-carboxylate => L-Proline. L-Proline + NADP+ <=> (S)-1-Pyrroline-5-carboxylate + NADPH + H+ (R01251, EC 1.5.1.2). Catalysed by pyrroline-5-carboxylate reductase: HIB_04260.

## Arginine biosynthesis, ornithine => arginine (module M00844, complete in this genome)
1. Carbamoyl phosphate + L-Ornithine => L-Citrulline. Carbamoyl phosphate + L-Ornithine <=> Orthophosphate + L-Citrulline (R01398, EC 2.1.3.3). Catalysed by ornithine carbamoyltransferase: HIB_07230.
2. L-Citrulline + L-Aspartate => N-(L-Arginino)succinate. ATP + L-Citrulline + L-Aspartate <=> AMP + Diphosphate + N-(L-Arginino)succinate (R01954, EC 6.3.4.5). Catalysed by argininosuccinate synthase: HIB_19010.
3. N-(L-Arginino)succinate => L-Arginine + Fumarate. N-(L-Arginino)succinate <=> Fumarate + L-Arginine (R01086, EC 4.3.2.1). Catalysed by argininosuccinate lyase: HIB_09440.

## Cysteine biosynthesis, serine => cysteine (module M00021, complete in this genome)
1. L-Serine => O-Acetyl-L-serine. L-Serine + Acetyl-CoA <=> O-Acetyl-L-serine + CoA (R00586, EC 2.3.1.30). Catalysed by serine O-acetyltransferase: HIB_07340.
2. O-Acetyl-L-serine + Hydrogen sulfide => L-Cysteine. O-Acetyl-L-serine + Hydrogen sulfide <=> L-Cysteine + Acetate (R00897, EC 2.5.1.47). Catalysed by cysteine synthase: HIB_12610.

## Lysine biosynthesis, succinyl-DAP pathway, aspartate => lysine (module M00016, partly present)
1. L-Aspartate => 4-Phospho-L-aspartate. Reaction R00480 (HIB_01470), as in step 1 of module M00017.
2. 4-Phospho-L-aspartate => L-Aspartate 4-semialdehyde. Reaction R02291 (HIB_07740), as in step 2 of module M00017.
3. L-Aspartate 4-semialdehyde => (2S,4S)-4-Hydroxy-2,3,4,5-tetrahydrodipicolinate. L-Aspartate 4-semialdehyde + Pyruvate <=> (2S,4S)-4-Hydroxy-2,3,4,5-tetrahydrodipicolinate + H2O (R10147, EC 4.3.3.7). Catalysed by 4-hydroxy-tetrahydrodipicolinate synthase: HIB_03140.
4. (2S,4S)-4-Hydroxy-2,3,4,5-tetrahydrodipicolinate => 2,3,4,5-Tetrahydrodipicolinate. 2,3,4,5-Tetrahydrodipicolinate + NAD+ + H2O <=> (2S,4S)-4-Hydroxy-2,3,4,5-tetrahydrodipicolinate + NADH + H+ (R04198, EC 1.17.1.8). Catalysed by 4-hydroxy-tetrahydrodipicolinate reductase: HIB_14630. Alternatively: 2,3,4,5-Tetrahydrodipicolinate + NADP+ + H2O <=> (2S,4S)-4-Hydroxy-2,3,4,5-tetrahydrodipicolinate + NADPH + H+ (R04199, EC 1.17.1.8). Catalysed by 4-hydroxy-tetrahydrodipicolinate reductase: HIB_14630.
5. 2,3,4,5-Tetrahydrodipicolinate => N-Succinyl-2-L-amino-6-oxoheptanedioate. Succinyl-CoA + 2,3,4,5-Tetrahydrodipicolinate + H2O <=> CoA + N-Succinyl-2-L-amino-6-oxoheptanedioate (R04365, EC 2.3.1.117). Catalysed by 2,3,4,5-tetrahydropyridine-2,6-dicarboxylate N-succinyltransferase: HIB_18130.
6. N-Succinyl-2-L-amino-6-oxoheptanedioate => N-Succinyl-LL-2,6-diaminoheptanedioate. Reaction R04475. No gene is listed for this step.
7. N-Succinyl-LL-2,6-diaminoheptanedioate => LL-2,6-Diaminoheptanedioate. N-Succinyl-LL-2,6-diaminoheptanedioate + H2O <=> Succinate + LL-2,6-Diaminoheptanedioate (R02734, EC 3.5.1.18). Catalysed by succinyl-diaminopimelate desuccinylase: HIB_01600.
8. LL-2,6-Diaminoheptanedioate <=> meso-2,6-Diaminoheptanedioate (R02735, EC 5.1.1.7). Catalysed by diaminopimelate epimerase: HIB_08820.
9. meso-2,6-Diaminoheptanedioate => L-Lysine. meso-2,6-Diaminoheptanedioate <=> L-Lysine + CO2 (R00451, EC 4.1.1.20). Catalysed by diaminopimelate decarboxylase: HIB_08580.

## Phenylalanine biosynthesis, chorismate => phenylpyruvate => phenylalanine (module M00024, partly present)
1. Chorismate <=> Prephenate (R01715, EC 5.4.99.5). Catalysed by chorismate mutase / prephenate dehydratase: HIB_13020; chorismate mutase / prephenate dehydrogenase: HIB_14460.
2. Prephenate => Phenylpyruvate. Prephenate <=> Phenylpyruvate + H2O + CO2 (R01373, EC 4.2.1.51). Catalysed by chorismate mutase / prephenate dehydratase: HIB_13020.
3. Phenylpyruvate => L-Phenylalanine. L-Phenylalanine + 2-Oxoglutarate <=> Phenylpyruvate + L-Glutamate (R00694, EC 2.6.1.1, 2.6.1.9). Catalysed by aspartate aminotransferase: HIB_17970; histidinol-phosphate aminotransferase: HIB_06000, HIB_13230.

## Tyrosine biosynthesis, chorismate => HPP => tyrosine (module M00025, partly present)
1. Chorismate => Prephenate. Reaction R01715 (HIB_13020, HIB_14460), as in step 1 of module M00024.
2. Prephenate => 3-(4-Hydroxyphenyl)pyruvate. Prephenate + NAD+ <=> 3-(4-Hydroxyphenyl)pyruvate + CO2 + NADH + H+ (R01728, EC 1.3.1.12). Catalysed by chorismate mutase / prephenate dehydrogenase: HIB_14460.
3. 3-(4-Hydroxyphenyl)pyruvate => L-Tyrosine. L-Tyrosine + 2-Oxoglutarate <=> 3-(4-Hydroxyphenyl)pyruvate + L-Glutamate (R00734, EC 2.6.1.1, 2.6.1.9). Catalysed by aspartate aminotransferase: HIB_17970; histidinol-phosphate aminotransferase: HIB_06000, HIB_13230.

## Isoleucine biosynthesis, pyruvate => 2-oxobutanoate (module M00535, partly present)
1. Pyruvate => (R)-2-Methylmalate. Reaction R07399. No gene is listed for this step.
2. (R)-2-Methylmalate => 2-Methylmaleate. (R)-2-Methylmalate <=> 2-Methylmaleate + H2O (R03896, EC 4.2.1.35). Catalysed by 3-isopropylmalate/(R)-2-methylmalate dehydratase large subunit: HIB_11280; 3-isopropylmalate/(R)-2-methylmalate dehydratase small subunit: HIB_11290.
3. 2-Methylmaleate => D-erythro-3-Methylmalate. 2-Methylmaleate + H2O <=> D-erythro-3-Methylmalate (R03898, EC 4.2.1.35). Catalysed by 3-isopropylmalate/(R)-2-methylmalate dehydratase large subunit: HIB_11280; 3-isopropylmalate/(R)-2-methylmalate dehydratase small subunit: HIB_11290.
4. D-erythro-3-Methylmalate => 2-Oxobutanoate. 2-Oxobutanoate + CO2 + NADH + H+ <=> D-erythro-3-Methylmalate + NAD+ (R00994, EC 1.1.1.85). Catalysed by 3-isopropylmalate dehydrogenase: HIB_11270.

## Cysteine biosynthesis, methionine => cysteine (module M00609, partly present)
1. L-Methionine => S-Adenosyl-L-methionine. Orthophosphate + Diphosphate + S-Adenosyl-L-methionine <=> ATP + L-Methionine + H2O (R00177, EC 2.5.1.6). Catalysed by S-adenosylmethionine synthetase: HIB_13290.
2. S-Adenosyl-L-methionine => S-Adenosyl-L-homocysteine. Reaction R10404. No gene is listed for this step.
3. S-Adenosyl-L-homocysteine => S-Ribosyl-L-homocysteine. S-Adenosyl-L-homocysteine + H2O <=> S-Ribosyl-L-homocysteine + Adenine (R00194, EC 3.2.2.9). Catalysed by adenosylhomocysteine nucleosidase: HIB_13740.
4. S-Ribosyl-L-homocysteine => L-Homocysteine. S-Ribosyl-L-homocysteine <=> (S)-4,5-Dihydroxypentane-2,3-dione + L-Homocysteine (R01291, EC 4.4.1.21). Catalysed by S-ribosylhomocysteine lyase: HIB_06200.
5. L-Homocysteine => L-Cystathionine. Reaction R10305. No gene is listed for this step.
6. L-Cystathionine => L-Cysteine. Reaction R01001. No gene is listed for this step.

## Formaldehyde assimilation, ribulose monophosphate pathway (module M00345, partly present)
1. D-Ribulose 5-phosphate + Formaldehyde <=> D-arabino-Hex-3-ulose 6-phosphate. Reaction R05338. No gene is listed for this step.
2. D-arabino-Hex-3-ulose 6-phosphate <=> D-Fructose 6-phosphate. Reaction R05339. No gene is listed for this step.
3. D-Fructose 6-phosphate <=> D-Fructose 1,6-bisphosphate. ATP + D-Fructose 6-phosphate <=> ADP + D-Fructose 1,6-bisphosphate (R00756, EC 2.7.1.11). Catalysed by 6-phosphofructokinase 1: HIB_11210.
4. D-Fructose 1,6-bisphosphate <=> D-Glyceraldehyde 3-phosphate. D-Fructose 1,6-bisphosphate <=> Glycerone phosphate + D-Glyceraldehyde 3-phosphate (R01068, EC 4.1.2.13). Catalysed by fructose-bisphosphate aldolase, class II: HIB_06480.

## Further reactions
  L-Threonine => 2-Oxobutanoate. L-Threonine <=> 2-Oxobutanoate + Ammonia (R00996, EC 4.3.1.19). Catalysed by threonine dehydratase: HIB_08720.
  O-Phospho-L-homoserine => L-Threonine. O-Phospho-L-homoserine + H2O <=> L-Threonine + Orthophosphate (R01466, EC 4.2.3.1). Catalysed by threonine synthase: HIB_01450.
  L-Arogenate => L-Phenylalanine. L-Arogenate <=> L-Phenylalanine + H2O + CO2 (R00691, EC 4.2.1.51). Catalysed by chorismate mutase / prephenate dehydratase: HIB_13020.
  D-Ribose 5-phosphate => 5-Phospho-alpha-D-ribose 1-diphosphate. ATP + D-Ribose 5-phosphate <=> AMP + 5-Phospho-alpha-D-ribose 1-diphosphate (R01049, EC 2.7.6.1). Catalysed by ribose-phosphate pyrophosphokinase: HIB_17890.
  L-Aspartate 4-semialdehyde => L-2,4-Diaminobutanoate. L-Glutamate + L-Aspartate 4-semialdehyde <=> 2-Oxoglutarate + L-2,4-Diaminobutanoate (R06977, EC 2.6.1.76). Catalysed by diaminobutyrate-2-oxoglutarate transaminase: HIB_10880.
  3-Methyl-2-oxobutanoic acid => alpha-Isopropylmalate. alpha-Isopropylmalate + CoA <=> Acetyl-CoA + 3-Methyl-2-oxobutanoic acid + H2O (R01213, EC 2.3.3.13). Catalysed by 2-isopropylmalate synthase: HIB_11260.
  alpha-Isopropylmalate => (2R,3S)-3-Isopropylmalate. (2R,3S)-3-Isopropylmalate <=> alpha-Isopropylmalate (R10170, EC 4.2.1.33). Catalysed by 3-isopropylmalate/(R)-2-methylmalate dehydratase large subunit: HIB_11280; 3-isopropylmalate/(R)-2-methylmalate dehydratase small subunit: HIB_11290.
  (2R,3S)-3-Isopropylmalate => 4-Methyl-2-oxopentanoate. (2R,3S)-3-Isopropylmalate + NAD+ <=> 4-Methyl-2-oxopentanoate + CO2 + NADH + H+ (R10052, EC 1.1.1.85). Catalysed by 3-isopropylmalate dehydrogenase: HIB_11270.
  L-Aspartate <=> Oxaloacetate. L-Aspartate + 2-Oxoglutarate <=> Oxaloacetate + L-Glutamate (R00355, EC 2.6.1.1). Catalysed by aspartate aminotransferase: HIB_17970.
  L-Aspartate => L-Asparagine. ATP + L-Aspartate + Ammonia <=> AMP + Diphosphate + L-Asparagine (R00483, EC 6.3.1.1). Catalysed by aspartate--ammonia ligase: HIB_06890.
  L-Glutamate => L-Glutamine. ATP + L-Glutamate + Ammonia <=> ADP + Orthophosphate + L-Glutamine (R00253, EC 6.3.1.2). Catalysed by glutamine synthetase: HIB_09980.
  Glycine <=> L-Serine. 5,10-Methylenetetrahydrofolate + Glycine + H2O <=> Tetrahydrofolate + L-Serine (R00945, EC 2.1.2.1). Catalysed by glycine hydroxymethyltransferase: HIB_10220.
  L-Serine => Pyruvate. L-Serine <=> Pyruvate + Ammonia (R00220, EC 4.3.1.17, 4.3.1.19). Catalysed by L-serine dehydratase: HIB_04050; threonine dehydratase: HIB_08720.
  2-Oxoglutarate <=> L-Glutamate. L-Alanine + 2-Oxoglutarate <=> Pyruvate + L-Glutamate (R00258, EC 2.6.1.2). Catalysed by alanine-synthesizing transaminase: HIB_04030.
  (S)-1-Pyrroline-5-carboxylate => L-Proline. L-Proline + NAD+ <=> (S)-1-Pyrroline-5-carboxylate + NADH + H+ (R01248, EC 1.5.1.2). Catalysed by pyrroline-5-carboxylate reductase: HIB_04260.
  O-Phospho-L-serine => L-Cysteine. O-Phospho-L-serine + Hydrogen sulfide <=> L-Cysteine + Orthophosphate (R07274, EC 2.5.1.47). Catalysed by cysteine synthase: HIB_12610.
  L-Histidinol => L-Histidine. L-Histidinol + 2 NAD+ + H2O <=> L-Histidine + 2 NADH + 2 H+ (R01158, EC 1.1.1.23). Catalysed by histidinol dehydrogenase: HIB_05990.
  L-Leucine <=> 4-Methyl-2-oxopentanoate. L-Leucine + 2-Oxoglutarate <=> 4-Methyl-2-oxopentanoate + L-Glutamate (R01090, EC 2.6.1.42). Catalysed by branched-chain amino acid aminotransferase: HIB_13510.

## Modules complete in this genome
  Valine/isoleucine biosynthesis, pyruvate => valine / 2-oxobutanoate => isoleucine (M00019)
  Serine biosynthesis, glycerate-3P => serine (M00020)
  Cysteine biosynthesis, serine => cysteine (M00021)
  Shikimate pathway, phosphoenolpyruvate + erythrose-4P => chorismate (M00022)
  Tryptophan biosynthesis, chorismate => tryptophan (M00023)
  Histidine biosynthesis, PRPP => histidine (M00026)
  Glycolysis, core module involving three-carbon compounds (M00002)
  PRPP biosynthesis, ribose-5P => PRPP (M00005)
  Pentose phosphate pathway, non-oxidative phase, fructose-6P => ribose-5P (M00007)
  Proline biosynthesis, glutamate => proline (M00015)
  Methionine biosynthesis, aspartate => homoserine => methionine (M00017)
  Threonine biosynthesis, aspartate => homoserine => threonine (M00018)
  Isoleucine biosynthesis, threonine => 2-oxobutanoate => isoleucine (M00570)
  Leucine biosynthesis, 2-oxoisovalerate => 2-oxoisocaproate (M00432)
  Arginine biosynthesis, ornithine => arginine (M00844)
